# Biotin metabolism - Buchnera aphidicola Ak (Acyrthosiphon kondoi)
KEGG pathway bak00780
Organism: Buchnera aphidicola Ak (Acyrthosiphon kondoi) (Prokaryotes > Bacteria > Enterobacteria > Buchnera)
Genes are placed on KEGG's reference pathway by orthology. The organism may not use every step.
Class: Metabolism > Metabolism of cofactors and vitamins

## Pimeloyl-ACP biosynthesis, BioC-BioH pathway, malonyl-ACP => pimeloyl-ACP (module M00572, partly present)
1) Malonyl-[acyl-carrier protein] => Malonyl-[acp] methyl ester. Reaction R09543. No gene is listed for this step.
2) Malonyl-[acp] methyl ester => 3-Ketoglutaryl-[acp] methyl ester. Malonyl-[acp] methyl ester + Malonyl-[acyl-carrier protein] <=> 3-Ketoglutaryl-[acp] methyl ester + CO2 + Acyl-carrier protein (R10115, EC 2.3.1.41). Catalysed by 3-oxoacyl-[acyl-carrier-protein] synthase I: fabB (BAKON_091).
3) 3-Ketoglutaryl-[acp] methyl ester => 3-Hydroxyglutaryl-[acp] methyl ester. 3-Ketoglutaryl-[acp] methyl ester + NADPH + H+ <=> 3-Hydroxyglutaryl-[acp] methyl ester + NADP+ (R10116, EC 1.1.1.100). Catalysed by 3-oxoacyl-[acyl-carrier protein] reductase: fabG (BAKON_353).
4) 3-Hydroxyglutaryl-[acp] methyl ester => Enoylglutaryl-[acp] methyl ester. 3-Hydroxyglutaryl-[acp] methyl ester <=> Enoylglutaryl-[acp] methyl ester + H2O (R10117, EC 4.2.1.59). Catalysed by 3-hydroxyacyl-[acyl-carrier-protein] dehydratase: fabZ (BAKON_239).
5) Enoylglutaryl-[acp] methyl ester => Glutaryl-[acp] methyl ester. Enoylglutaryl-[acp] methyl ester + NADPH + H+ <=> Glutaryl-[acp] methyl ester + NADP+ (R10118, EC 1.3.1.10). Catalysed by enoyl-[acyl-carrier protein] reductase I: fabI (BAKON_267).
6) Glutaryl-[acp] methyl ester => 3-Ketopimeloyl-[acp] methyl ester. Glutaryl-[acp] methyl ester + Malonyl-[acyl-carrier protein] <=> 3-Ketopimeloyl-[acp] methyl ester + CO2 + Acyl-carrier protein (R10119, EC 2.3.1.41). Catalysed by 3-oxoacyl-[acyl-carrier-protein] synthase I: fabB.
7) 3-Ketopimeloyl-[acp] methyl ester => 3-Hydroxypimeloyl-[acp] methyl ester. 3-Ketopimeloyl-[acp] methyl ester + NADPH + H+ <=> 3-Hydroxypimeloyl-[acp] methyl ester + NADP+ (R10120, EC 1.1.1.100). Catalysed by 3-oxoacyl-[acyl-carrier protein] reductase: fabG.
8) 3-Hydroxypimeloyl-[acp] methyl ester => Enoylpimeloyl-[acp] methyl ester. 3-Hydroxypimeloyl-[acp] methyl ester <=> Enoylpimeloyl-[acp] methyl ester + H2O (R10121, EC 4.2.1.59). Catalysed by 3-hydroxyacyl-[acyl-carrier-protein] dehydratase: fabZ.
9) Enoylpimeloyl-[acp] methyl ester => Pimeloyl-[acyl-carrier protein] methyl ester. Enoylpimeloyl-[acp] methyl ester + NADPH + H+ <=> Pimeloyl-[acyl-carrier protein] methyl ester + NADP+ (R10122, EC 1.3.1.10). Catalysed by enoyl-[acyl-carrier protein] reductase I: fabI.
10) Pimeloyl-[acyl-carrier protein] methyl ester => Pimeloyl-[acyl-carrier protein]. Reaction R09725. No gene is listed for this step.

## Biotin biosynthesis, pimeloyl-ACP/CoA => biotin (module M00123, partly present)
1) Pimeloyl-[acyl-carrier protein] => 8-Amino-7-oxononanoate. Reaction R10124. No gene is listed for this step.
2) New starting compound: Pimeloyl-CoA => 8-Amino-7-oxononanoate. Reaction R03210. No gene is listed for this step.
3) 8-Amino-7-oxononanoate => 7,8-Diaminononanoate. S-Adenosyl-L-methionine + 8-Amino-7-oxononanoate <=> S-Adenosyl-4-methylthio-2-oxobutanoate + 7,8-Diaminononanoate (R03231, EC 2.6.1.62). Catalysed by adenosylmethionine---8-amino-7-oxononanoate aminotransferase: bioA (BAKON_294).
4) 7,8-Diaminononanoate => Dethiobiotin. ATP + 7,8-Diaminononanoate + CO2 <=> ADP + Orthophosphate + Dethiobiotin (R03182, EC 6.3.3.3). Catalysed by dethiobiotin synthetase: bioD (BAKON_292).
5) Dethiobiotin => Biotin. Dethiobiotin + Sulfur donor + 2 S-Adenosyl-L-methionine + 2 e- + 2 H+ <=> Biotin + 2 L-Methionine + 2 5'-Deoxyadenosine (R01078, EC 2.8.1.6). Catalysed by biotin synthase: bioB (BAKON_293).

## Further reactions
- 8-Amino-7-(carboxyamino)nonanoate => Dethiobiotin. 8-Amino-7-(carboxyamino)nonanoate + ATP <=> Dethiobiotin + ADP + Orthophosphate (R12934, EC 6.3.3.3). Catalysed by dethiobiotin synthetase: bioD.
